One subsystem of 2702.169 (emmamglass/Gardnerella_Pangenome), a genome-scale metabolic model of Gardnerella vaginalis: 4 reactions and 2 genes.
The model file names no subsystems; reactions are grouped by the subsystem or pathway that their identifiers have in BiGG, VMH, KEGG or MetaCyc, so a group may be only a fragment of its pathway.
Identifiers like abs:AZOBR_p1130155 are KEGG genes, often of other species, which seem to stand in for this genome's matching genes.

1. 4-Glutathionyl Cyclophosphamide Hydrolase, EC 2.5.1.18
   Aldophosphamide + GSH ⇌ 4-Glutathionyl cyclophosphamide + H2O  (cytosol)
   Genes: abs:AZOBR_p1130155

2. 2-phenyl-1,3-propanediol monocarbamate:NAD+ oxidoreductase, EC 1.1.1.1
   2-Phenyl-1,3-propanediol monocarbamate + NAD ⇌ 3-Carbamoyl-2-phenylpropionaldehyde + NADH + H+  (cytosol)
   Genes: gvg:HMPREF0421_20841

3. 4-hydroxy-5-phenyltetrahydro-1,3-oxazin-2-one:NAD+ oxidoreductase, EC 1.1.1.1
   4-Hydroxy-5-phenyltetrahydro-1,3-oxazin-2-one + NAD → 5-Phenyl-1,3-oxazinane-2,4-dione + NADH + H+  (cytosol)
   Genes: gvg:HMPREF0421_20841

4. alcophosphamide:NAD+ oxidoreductase, EC 1.1.1.1
   NADH + H+ + Aldophosphamide ⇌ Alcophosphamide + NAD  (cytosol)
   Genes: gvg:HMPREF0421_20841

Subsystem: Drug metabolism - cytochrome P450